Pathway: beta-Lactam resistance - Salmonella enterica subsp. enterica serovar Gallinarum/pullorum RKS5078
KEGG pathway sel01501
Organism: Salmonella enterica subsp. enterica serovar Gallinarum/pullorum RKS5078 (Prokaryotes > Bacteria > Enterobacteria > Salmonella)
Derived from the reference map by orthology, which does not show that the pathway is active here.
Class: Human Diseases > Drug resistance: antimicrobial

Interactions and regulation (reference wiring, genes placed by orthology)
- ompF activates beta-Lactam antibiotics.
- beta-Lactam antibiotics inhibits mrcA, mrdA/SPUL_1795 [mrdA], ftsI/SPUL_1653 [ftsI] and the complex of acrB + acrA + tolC/yohG.
- beta-Lactam antibiotics indirectly activates ampG and mppA group (mppA, oppA, oppB, oppC, oppD, oppF).
- mppA group indirectly activates SPUL_1010 [nagZ].
- ampG indirectly activates SPUL_1010 [nagZ].
- ompC activates beta-Lactam antibiotics.
- SPUL_3827 [bla2] inhibits beta-Lactam antibiotics.

Genes
- SPUL_1010: putative glycosyl hydrolase [K01207; EC 3.2.1.52]
- acrA (SPUL_2488): acriflavin resistance protein A precursor [K03585]
- ftsI (SPUL_0130): penicillin-binding protein 3 precursor [K03587; EC 3.4.16.4]
- SPUL_1653: penicillin-binding protein [K03587; EC 3.4.16.4]
- mrcA (SPUL_4088): penicillin-binding protein 1A [K05366; EC 2.4.99.28, 3.4.16.4]
- SPUL_1795: penicillin-binding protein [K05515; EC 3.4.16.4]
- mrdA (SPUL_2321): penicillin-binding protein 2 [K05515; EC 3.4.16.4]
- ampG (SPUL_2522): AmpG protein [K08218]
- ompC (SPUL_0624): outer membrane protein C [K09475]
- ompF (SPUL_2008): outer membrane protein F precursor [K09476]
- oppF (SPUL_1556): oligopeptide transport ATP-binding protein (OppF) [K10823]
- tolC (SPUL_3197): outer membrane protein TolC precursor [K12340]
- mppA (SPUL_1487): periplasmic murein peptide-binding protein MppA [K15580]
- oppA (SPUL_1560): periplasmic oligopeptide-binding protein precursor (OppA) [K15580]
- oppB (SPUL_1559): oligopeptide transport system permease protein (OppB) [K15581]
- oppC (SPUL_1558): oligopeptide transport system permease protein (OppC) [K15582]
- oppD (SPUL_1557): oligopeptide transport ATP-binding protein (OppD) [K15583]
- SPUL_3827: putative beta-lactamase [K17837; EC 3.5.2.6]
- acrB (SPUL_2489): acriflavin resistance protein B [K18138]
- yohG (SPUL_0718): outer membrane protein, multidrug efflux system [K18139]
- SPUL_2659: release factor H-coupled RctB family protein [K18148]
